A KEGG organism pathway
Organism: Yersinia pestis Pestoides F (biovar Antiqua) (Prokaryotes > Bacteria > Enterobacteria > Yersinia)
The steps and any description are KEGG's general ones. This genome's genes are matched to them by orthology.

## Reactions
7-Methyl-3-oxo-6-octenoyl-CoA => 5-Methylhex-4-enoyl-CoA. 7-Methyl-3-oxo-6-octenoyl-CoA + CoA <=> 5-Methylhex-4-enoyl-CoA + Acetyl-CoA (R08091, EC 2.3.1.16). Catalysed by acetyl-CoA acyltransferase: YPDSF_2014, YPDSF_3387.
(2E)-5-Methylhexa-2,4-dienoyl-CoA => 3-Hydroxy-5-methylhex-4-enoyl-CoA. (2E)-5-Methylhexa-2,4-dienoyl-CoA + H2O <=> 3-Hydroxy-5-methylhex-4-enoyl-CoA (R08093, EC 4.2.1.17). Catalysed by 3-hydroxyacyl-CoA dehydrogenase / enoyl-CoA hydratase / 3-hydroxybutyryl-CoA epimerase: YPDSF_2013; 3-hydroxyacyl-CoA dehydrogenase / enoyl-CoA hydratase / 3-hydroxybutyryl-CoA epimerase / enoyl-CoA isomerase: YPDSF_3386.
3-Hydroxy-5-methylhex-4-enoyl-CoA => 5-Methyl-3-oxo-4-hexenoyl-CoA. 3-Hydroxy-5-methylhex-4-enoyl-CoA + NAD+ <=> 5-Methyl-3-oxo-4-hexenoyl-CoA + NADH + H+ (R08094, EC 1.1.1.35). Catalysed by 3-hydroxyacyl-CoA dehydrogenase / enoyl-CoA hydratase / 3-hydroxybutyryl-CoA epimerase: YPDSF_2013; 3-hydroxyacyl-CoA dehydrogenase / enoyl-CoA hydratase / 3-hydroxybutyryl-CoA epimerase / enoyl-CoA isomerase: YPDSF_3386.
5-Methyl-3-oxo-4-hexenoyl-CoA => 3-Methylcrotonyl-CoA. 5-Methyl-3-oxo-4-hexenoyl-CoA + CoA <=> 3-Methylcrotonyl-CoA + Acetyl-CoA (R08095, EC 2.3.1.16). Catalysed by acetyl-CoA acyltransferase: YPDSF_2014, YPDSF_3387.
cis-2-Methyl-5-isopropylhexa-2,5-dienoyl-CoA => 3-Hydroxy-2,6-dimethyl-5-methylene-heptanoyl-CoA. cis-2-Methyl-5-isopropylhexa-2,5-dienoyl-CoA + H2O <=> 3-Hydroxy-2,6-dimethyl-5-methylene-heptanoyl-CoA (R06411, EC 4.2.1.17). Catalysed by 3-hydroxyacyl-CoA dehydrogenase / enoyl-CoA hydratase / 3-hydroxybutyryl-CoA epimerase: YPDSF_2013; 3-hydroxyacyl-CoA dehydrogenase / enoyl-CoA hydratase / 3-hydroxybutyryl-CoA epimerase / enoyl-CoA isomerase: YPDSF_3386.
trans-2-Methyl-5-isopropylhexa-2,5-dienoyl-CoA => 3-Hydroxy-2,6-dimethyl-5-methylene-heptanoyl-CoA. trans-2-Methyl-5-isopropylhexa-2,5-dienoyl-CoA + H2O <=> 3-Hydroxy-2,6-dimethyl-5-methylene-heptanoyl-CoA (R06412, EC 4.2.1.17). Catalysed by 3-hydroxyacyl-CoA dehydrogenase / enoyl-CoA hydratase / 3-hydroxybutyryl-CoA epimerase: YPDSF_2013; 3-hydroxyacyl-CoA dehydrogenase / enoyl-CoA hydratase / 3-hydroxybutyryl-CoA epimerase / enoyl-CoA isomerase: YPDSF_3386.

This pathway is Pinene, camphor and geraniol degradation - Yersinia pestis Pestoides F (biovar Antiqua).
KEGG pathway ypp00907
Class: Metabolism > Metabolism of terpenoids and polyketides
